Cardiolipin Biosynthesis CL(a-13:0/16:0/16:0/a-25:0) (SMP0234638)

Organism: Homo sapiens
Category: Metabolite Pathway / Metabolic

Summary
Cardiolipin (CL) is an important component of the inner mitochondrial membrane where it constitutes about 20% of the total lipid composition. It is essential for the optimal function of numerous enzymes that are involved in mitochondrial energy metabolism (Wikipedia). Cardiolipin biosynthesis occurs mainly in the mitochondria, but there also exists an alternative synthesis route for CDP-diacylglycerol that takes place in the endoplasmic reticulum. This second route may supplement this pathway. All membrane-localized enzymes are coloured dark green in the image. First, dihydroxyacetone phosphate (or glycerone phosphate) from glycolysis is used by the cytosolic enzyme glycerol-3-phosphate dehydrogenase [NAD(+)] to synthesize sn-glycerol 3-phosphate. Second, the mitochondrial outer membrane enzyme glycerol-3-phosphate acyltransferase esterifies an acyl-group to the sn-1 position of sn-glycerol 3-phosphate to form 1-acyl-sn-glycerol 3-phosphate (lysophosphatidic acid or LPA). Third, the enzyme 1-acyl-sn-glycerol-3-phosphate acyltransferase converts LPA into phosphatidic acid (PA or 1,2-diacyl-sn-glycerol 3-phosphate) by esterifying an acyl-group to the sn-2 position of the glycerol backbone. PA is then transferred to the inner mitochondrial membrane to continue cardiolipin synthesis. Fourth, magnesium-dependent phosphatidate cytidylyltransferase catalyzes the conversion of PA into CDP-diacylglycerol. Fifth, CDP-diacylglycerol--glycerol-3-phosphate 3-phosphatidyltransferase synthesizes phosphatidylglycerophosphate (PGP). Sixth, phosphatidylglycerophosphatase and protein-tyrosine phosphatase dephosphorylates PGP to form phosphatidylglycerol (PG). Last, cardiolipin synthase catalyzes the synthesis of cardiolipin by transferring a phosphatidyl group from a second CDP-diacylglycerol to PG. It requires a divalent metal cation cofactor.

Proteins
Glycerol-3-phosphate dehydrogenase [NAD(+)], cytoplasmic (GPD1, P21695); 1-Acyl-sn-glycerol-3-phosphate acyltransferase epsilon (AGPAT5, Q9NUQ2); Phosphatidate cytidylyltransferase 2 (CDS2, O95674); CDP-diacylglycerol--glycerol-3-phosphate 3-phosphatidyltransferase, mitochondrial (PGS1, Q32NB8); Phosphatidylglycerophosphatase and protein-tyrosine phosphatase 1 (PTPMT1, Q8WUK0); Cardiolipin synthase (CRLS1, Q9UJA2); Glycerol-3-phosphate acyltransferase

Genes in the diagram
GPAM

Metabolites
Anteisotridecanoyl-CoA; Coenzyme A; Cytidine monophosphate; Cytidine triphosphate; Dihydroxyacetone phosphate; Glycerol 3-phosphate; Hydrogen Ion; LysoPA(a-13:0/0:0); NAD; NADH; PG(16:0/16:0); Phosphate; Pyrophosphate; Water

Reactions among these elements
1. Dihydroxyacetone phosphate + NADH => Glycerol 3-phosphate + NAD; catalysed by Glycerol-3-phosphate dehydrogenase [NAD(+)], cytoplasmic (GPD1)
2. Anteisotridecanoyl-CoA + Glycerol 3-phosphate => Coenzyme A + LysoPA(a-13:0/0:0); catalysed by Glycerol-3-phosphate acyltransferase (GPAM)

References
PMID 16678169, PMID 21173190, PMID 22409430, PMID 16460752, PMID 24549054, PMID 7772607, PMID 14702039, PMID 17974005